Nitrogen metabolism in an organism or community that the file does not name
Subsystem of SRR9220757.asm1 (Gibbons-Lab/2021_microbiome_course_data), a genome-scale metabolic model of an organism or community that the file does not name. It holds 8 reactions and 6 genes.
The model file names no subsystems; reactions are grouped by the subsystem or pathway that their identifiers have in BiGG, VMH, KEGG or MetaCyc, so a group may be only a fragment of its pathway.

- Agmatine + H2O → N-Carbamoylputrescine + Ammonium in the cytosol. Agmatine deaminase (EC 3.5.3.12), encoded by k141_58_114.
- N-Carbamoylputrescine + 2 H2O + H+ → Bicarbonate + Ammonium + Putrescine in the cytosol. N-carbamoylputrescine amidohydrolase, no gene assigned.
- Allantoin + H2O → Allantoate + H+ in the cytosol. Allantoinase (EC 3.5.2.5), encoded by k141_18_86.
- ATP + CO2 + Ammonium ⇌ ADP + Carbamoyl phosphate + 2 H+ in the cytosol. Carbamate kinase (EC 2.7.2.2), encoded by k141_55_59.
- L-Glutamate + H2O + NAD+ ⇌ 2-Oxoglutarate + 2 H+ + NADH + Ammonia in the cytosol. Glutamate dehydrogenase (NAD) (EC 1.4.1.2, 1.4.1.3, 1.4.1.4), encoded by k141_55_167.
- CO2 + H2O ⇌ Carbonic acid in the cytosol. Carboxylic acid dissociation, encoded by k141_18_94.
- 5 H+ + 3 NADPH + Nitrite → 2 H2O + 3 NADP+ + Ammonium in the cytosol. Nitrite Reductase (NADPH) (EC 1.7.1.4), encoded by k141_18_49.
- H2O + 2 H+ + (-)-Ureidoglycolate → CO2 + Glyoxylate + 2 Ammonium in the cytosol. Ureidoglycolate hydrolase (EC 3.5.1.116, 3.5.3.19), no gene assigned.

Genes: k141_58_114, k141_18_86, k141_55_59, k141_55_167, k141_18_94, k141_18_49